One subsystem of AGORA2 Bacteroides vulgatus ERR2221259, a genome-scale metabolic model of Bacteroides vulgatus ERR2221259, version 2.01: 23 reactions and 10 genes.

1. adenosylcobyric acid synthase (glutamine-hydrolysing), EC 6.3.5.10
   Adenosyl cobyrinate diamide + 4 ATP + 4 L-glutamine + 4 Water => adenosyl-cobyric acid + 4 ADP + 4 L-glutamate + 4 proton + 4 hydrogenphosphate  (cytosol)
   Genes: ERR2221259.contigs.RAST.CDS.125
   MetaNetX MNXR81554

2. adenosylcobinamide-phosphate synthase, EC 6.3.1.10
   adenosyl-cobyric acid + 1-Aminopropan-2-ol + ATP => Adenosyl cobinamide + ADP + proton + hydrogenphosphate  (cytosol)
   Genes: ERR2221259.contigs.RAST.CDS.127
   MetaNetX MNXR81553

3. Adenosyl cobinamide kinase, EC 2.7.1.156
   Adenosyl cobinamide + ATP => Adenosyl cobinamide phosphate + ADP + proton  (cytosol)
   Genes: ERR2221259.contigs.RAST.CDS.2824
   MetaNetX MNXR81559

4. Adenosyl cobinamide phosphate guanyltransferase, EC 2.7.1.156
   Adenosyl cobinamide phosphate + GTP + proton => Adenosine-GDP-cobinamide + Diphosphate  (cytosol)
   Genes: ERR2221259.contigs.RAST.CDS.2824
   MetaNetX MNXR356

5. Adenosylcobalamin 5-phosphate synthase, EC 3.1.3.73
   Adenosine-GDP-cobinamide + N1-(alpha-D-ribosyl)-5,6-dimethylbenzimidazole => Adenosylcobalamin + GMP + proton  (cytosol)
   Genes: ERR2221259.contigs.RAST.CDS.2826
   MetaNetX MNXR81563

6. Adenosyl cobinamide kinase (GTP), EC 2.7.1.156
   Adenosyl cobinamide + GTP => Adenosyl cobinamide phosphate + GDP + proton  (cytosol)
   Genes: ERR2221259.contigs.RAST.CDS.2824
   MetaNetX MNXR85460

7. Cobinamide adenyltransferase, EC 2.5.1.17
   ATP + Cobinamide + proton <=> Adenosyl cobinamide + triphosphate(5-)  (cytosol)
   MetaNetX MNXR81868

8. adenosylcobinamide-phosphate synthase, EC 6.3.1.10
   adenosyl-cobyric acid + D-1-Aminopropan-2-ol O-phosphate + ATP => Adenosyl cobinamide phosphate + ADP + proton + hydrogenphosphate  (cytosol)
   Genes: ERR2221259.contigs.RAST.CDS.127
   MetaNetX MNXR469

9. precorrin-8X methylmutase, EC 5.4.1.2
   cobalt-precorrin 8 <=> Cobyrinate  (cytosol)
   Genes: ERR2221259.contigs.RAST.CDS.3441
   MetaNetX MNXR82041

10. Oxygen Independent coproporphyrinogen-III oxidase, EC 1.3.99.22
   2 S-Adenosyl-L-methionine + Coproporphyrinogen III => 2 Carbon dioxide + 2 5-Deoxyadenosine + 2 L-methionine + Protoporphyrinogen IX  (cytosol)
   MetaNetX MNXR1273

11. precorrin-3B C17-methyltransferase, EC 2.1.1.131
   S-Adenosyl-L-methionine + Precorrin 3B => S-Adenosyl-L-homocysteine + 3 proton + Precorrin 4  (cytosol)
   Genes: ERR2221259.contigs.RAST.CDS.3441
   MetaNetX MNXR4114

12. precorrin-4 C11-methyltransferase, EC 2.1.1.133
   S-Adenosyl-L-methionine + Precorrin 4 => S-Adenosyl-L-homocysteine + proton + Precorrin 5  (cytosol)
   Genes: ERR2221259.contigs.RAST.CDS.3443
   MetaNetX MNXR4113

13. precorrin-8X methylmutase, EC 5.4.1.2
   proton + Precorrin 8 => Hydrogenobyrinate  (cytosol)
   Genes: ERR2221259.contigs.RAST.CDS.3441
   MetaNetX MNXR83577

14. alpha-ribazole 5-phosphate phosphatase, EC 3.1.3.-
   N1-(5-Phospho-alpha-D-ribosyl)-5,6-dimethylbenzimidazole + Water => hydrogenphosphate + N1-(alpha-D-ribosyl)-5,6-dimethylbenzimidazole  (cytosol)
   Genes: ERR2221259.contigs.RAST.CDS.2827
   MetaNetX MNXR4671

15. threonine-phosphate decarboxylase, EC 4.1.1.81
   proton + L-Threonine O-3-phosphate => D-1-Aminopropan-2-ol O-phosphate + Carbon dioxide  (cytosol)
   Genes: ERR2221259.contigs.RAST.CDS.126
   MetaNetX MNXR5061

16. uroporphyrinogen methyltransferase, EC 2.1.1.107
   2 S-Adenosyl-L-methionine + Uroporphyrinogen III => 2 S-Adenosyl-L-homocysteine + dihydrosirohydrochlorin + proton  (cytosol)
   MetaNetX MNXR5286

17. precorrin-2 C20-methyltransferase, EC 2.1.1.130
   S-Adenosyl-L-methionine + dihydrosirohydrochlorin => S-Adenosyl-L-homocysteine + proton + Precorrin 3 A  (cytosol)
   Genes: ERR2221259.contigs.RAST.CDS.3448
   MetaNetX MNXR4115

18. sirohydrochlorin dehydrogenase (NAD), EC 1.3.1.76, 2.1.1.107
   dihydrosirohydrochlorin + Nicotinamide adenine dinucleotide => proton + Nicotinamide adenine dinucleotide - reduced + sirohydrochlorin  (cytosol)
   MetaNetX MNXR69898

19. sirohydrochlorin cobaltochelatase, irreversible, EC 4.99.1.3
   Co2+ + sirohydrochlorin => cobalt-precorrin 2 + proton  (cytosol)
   Genes: ERR2221259.contigs.RAST.CDS.119
   MetaNetX MNXR85382

20. precorrin-2 C20-methyltransferase, EC 2.1.1.130
   S-Adenosyl-L-methionine + cobalt-precorrin 2 => S-Adenosyl-L-homocysteine + cobalt-precorrin 3 + proton  (cytosol)
   Genes: ERR2221259.contigs.RAST.CDS.3448
   MetaNetX MNXR82029

21. precorrin-3B C17-methyltransferase, EC 2.1.1.131
   S-Adenosyl-L-methionine + cobalt-precorrin 3 => S-Adenosyl-L-homocysteine + cobalt-precorrin 4  (cytosol)
   Genes: ERR2221259.contigs.RAST.CDS.3441
   MetaNetX MNXR68567

22. precorrin-4 C11-methyltransferase, EC 2.1.1.133
   S-Adenosyl-L-methionine + cobalt-precorrin 4 => S-Adenosyl-L-homocysteine + cobalt-precorrin 5 + proton  (cytosol)
   Genes: ERR2221259.contigs.RAST.CDS.3443
   MetaNetX MNXR68568

23. sirohydrochlorin ferrochelatase, EC 2.1.1.107, 1.3.1.76, 4.99.1.4
   Fe2+ + sirohydrochlorin => 3 proton + Siroheme  (cytosol)
   Genes: ERR2221259.contigs.RAST.CDS.119
   MetaNetX MNXR69900

Genes: ERR2221259.contigs.RAST.CDS.2824, ERR2221259.contigs.RAST.CDS.127, ERR2221259.contigs.RAST.CDS.125, ERR2221259.contigs.RAST.CDS.2826, ERR2221259.contigs.RAST.CDS.3448, ERR2221259.contigs.RAST.CDS.3441, ERR2221259.contigs.RAST.CDS.3443, ERR2221259.contigs.RAST.CDS.2827, ERR2221259.contigs.RAST.CDS.119, ERR2221259.contigs.RAST.CDS.126

Subsystem: Vitamin B12 metabolism